MetaCyc:starch biosynthesis in an organism or community that the file does not name
Subsystem of Model Exported from COBRA Toolbox (emilpaulitz/PCM), a genome-scale metabolic model of an organism or community that the file does not name. It holds 12 reactions and 7 genes.

reaction | equation | compartment | EC | gene rule | PMID
G1P adenylyltransferase | Adenosine 5-triphosphate + H+, proton + Glucose 1-phosphate + 0.208805 prot_G00254 + 0.227572 prot_G00627 -> Diphosphate, Pyrophosphate + ADP-Glucose | chloroplast | 2.7.7.27 | ATSah_0_1G14480 and ATSah_0_2G22800 | -
G1P adenylyltransferase | Adenosine 5-triphosphate + H+, proton + Glucose 1-phosphate + 0.208805 prot_G00254 + 0.225247 prot_G01385 -> Diphosphate, Pyrophosphate + ADP-Glucose | chloroplast | 2.7.7.27 | ATSah_0_1G14480 and ATSah_0_5G26720 | -
G1P adenylyltransferase | Adenosine 5-triphosphate + H+, proton + Glucose 1-phosphate + 0.227572 prot_G00627 + 0.220574 prot_G01320 -> Diphosphate, Pyrophosphate + ADP-Glucose | chloroplast | 2.7.7.27 | ATSah_0_2G22800 and ATSah_0_5G46910 | -
G1P adenylyltransferase | Adenosine 5-triphosphate + H+, proton + Glucose 1-phosphate + 0.220574 prot_G01320 + 0.225247 prot_G01385 -> Diphosphate, Pyrophosphate + ADP-Glucose | chloroplast | 2.7.7.27 | ATSah_0_5G26720 and ATSah_0_5G46910 | -
G1P adenylyltransferase | Adenosine 5-triphosphate + H+, proton + Glucose 1-phosphate + 0.208805 prot_G00254 + 0.268301 prot_P55230 -> Diphosphate, Pyrophosphate + ADP-Glucose | chloroplast | 2.7.7.27 | ATSah_0_1G14480 and At1g27680 | -
G1P adenylyltransferase | Adenosine 5-triphosphate + H+, proton + Glucose 1-phosphate + 0.220574 prot_G01320 + 0.268301 prot_P55230 -> Diphosphate, Pyrophosphate + ADP-Glucose | chloroplast | 2.7.7.27 | ATSah_0_5G46910 and At1g27680 | -
Phosphoglucomutase | beta-D-glucose 6-phosphate + 0.0395666 prot_G01382 -> Glucose 1-phosphate | chloroplast | 5.4.2.2 | ATSah_0_5G50160 | -
Phosphoglucomutase (reversible) | Glucose 1-phosphate + 0.116648 prot_G01382 -> beta-D-glucose 6-phosphate | chloroplast | 5.4.2.2 | ATSah_0_5G50160 | -
alpha-D-glucose 1,6-phosphomutase | 2 H+, proton + Glucose 1-phosphate + 0.116648 prot_G01382 -> D-Glucose 6-phosphate | chloroplast | 5.4.2.2 | ATSah_0_5G50160 | -
alpha-D-glucose 1,6-phosphomutase (reversible) | D-Glucose 6-phosphate + 0.0395666 prot_G01382 -> 2 H+, proton + Glucose 1-phosphate | chloroplast | 5.4.2.2 | ATSah_0_5G50160 | -
alpha-D-Glucose 6-phosphate ketol-isomerase | alpha-D-Glucose 6-phosphate + 0.00466817 prot_G00978 -> D-Fructose 6-phosphate | chloroplast | 5.3.1.9 | ATSah_0_4G32830 | -
alpha-D-Glucose 6-phosphate ketol-isomerase (reversible) | D-Fructose 6-phosphate + 0.0239154 prot_G00978 -> alpha-D-Glucose 6-phosphate | chloroplast | 5.3.1.9 | ATSah_0_4G32830 | -

Genes: ATSah_0_1G14480, ATSah_0_2G22800, ATSah_0_5G26720, ATSah_0_5G46910, At1g27680, ATSah_0_5G50160, ATSah_0_4G32830